A KEGG organism pathway
Organism: Brucella suis bv. 2 Bs364CITA (Prokaryotes > Bacteria > Alphaproteobacteria > Brucella)
Derived from the reference map by orthology, which does not show that the pathway is active here.

## Reactions
- Catechol => 2-Hydroxymuconate semialdehyde. Catechol + Oxygen <=> 2-Hydroxymuconate semialdehyde (R00816, EC 1.13.11.2). Catalysed by catechol 2,3-dioxygenase: BSSP2_I0856.
- 4-Methylcatechol => 2-Hydroxy-5-methyl-cis,cis-muconic semialdehyde. 4-Methylcatechol + Oxygen <=> 2-Hydroxy-5-methyl-cis,cis-muconic semialdehyde (R05295, EC 1.13.11.2). Catalysed by catechol 2,3-dioxygenase: BSSP2_I0856.
- trans-Cinnamate => cis-3-(3-Carboxyethenyl)-3,5-cyclohexadiene-1,2-diol. trans-Cinnamate + Oxygen + NADH + H+ <=> cis-3-(3-Carboxyethenyl)-3,5-cyclohexadiene-1,2-diol + NAD+ (R06783, EC 1.14.12.19). Catalysed by 3-phenylpropionate/trans-cinnamate dioxygenase ferredoxin reductase component: BSSP2_II0681.
- 2-Hydroxy-5-carboxymethylmuconate semialdehyde => 5-Carboxymethyl-2-hydroxymuconate. 2-Hydroxy-5-carboxymethylmuconate semialdehyde + NAD+ + H2O <=> 5-Carboxymethyl-2-hydroxymuconate + NADH + H+ (R04418, EC 1.2.1.60). Catalysed by 5-carboxymethyl-2-hydroxymuconic-semialdehyde dehydrogenase: hpaE (BSSP2_II1360).
- 5-Carboxymethyl-2-hydroxymuconate <=> 5-Carboxy-2-oxohept-3-enedioate (R04379, EC 5.3.3.10). Catalysed by 5-carboxymethyl-2-hydroxymuconate isomerase: BSSP2_II1361.
- 2,3-Dihydroxytoluene => 2-Hydroxy-6-keto-2,4-heptadienoate. 2,3-Dihydroxytoluene + Oxygen <=> 2-Hydroxy-6-keto-2,4-heptadienoate (R04089, EC 1.13.11.2). Catalysed by catechol 2,3-dioxygenase: BSSP2_I0856.
- Phenol => 4-Hydroxybenzoate. 4-Hydroxybenzoate <=> Phenol + CO2 (R01238, EC 4.1.1.61). Catalysed by flavin prenyltransferase: BSSP2_II0262.
- 3-Vinylcatechol => 2-Hydroxy-6-oxoocta-2,4,7-trienoate. 3-Vinylcatechol + Oxygen <=> 2-Hydroxy-6-oxoocta-2,4,7-trienoate (R05404, EC 1.13.11.2). Catalysed by catechol 2,3-dioxygenase: BSSP2_I0856.
- Phenylpropanoate => cis-3-(Carboxy-ethyl)-3,5-cyclo-hexadiene-1,2-diol. Phenylpropanoate + Oxygen + NADH + H+ <=> cis-3-(Carboxy-ethyl)-3,5-cyclo-hexadiene-1,2-diol + NAD+ (R06782, EC 1.14.12.19). Catalysed by 3-phenylpropionate/trans-cinnamate dioxygenase ferredoxin reductase component: BSSP2_II0681.
- 1-Hydroxymethylnaphthalene => 1-Naphthaldehyde. 1-Hydroxymethylnaphthalene + NAD+ <=> 1-Naphthaldehyde + NADH + H+ (R06917, EC 1.1.1.1). Catalysed by S-(hydroxymethyl)glutathione dehydrogenase / alcohol dehydrogenase: BSSP2_I0128; alcohol dehydrogenase, propanol-preferring: BSSP2_I0200, BSSP2_I1079.
- (2-Naphthyl)methanol => 2-Naphthaldehyde. (2-Naphthyl)methanol + NAD+ <=> 2-Naphthaldehyde + NADH + H+ (R06927, EC 1.1.1.1). Catalysed by S-(hydroxymethyl)glutathione dehydrogenase / alcohol dehydrogenase: BSSP2_I0128; alcohol dehydrogenase, propanol-preferring: BSSP2_I0200, BSSP2_I1079.

This pathway is Degradation of aromatic compounds - Brucella suis bv. 2 Bs364CITA.
KEGG pathway bsuc01220
Class: Pathway map
